# Valine, leucine and isoleucine degradation - Psychrobacillus sp. INOP01
KEGG pathway psyb00280
Organism: Psychrobacillus sp. INOP01 (Prokaryotes > Bacteria > Bacilli > Psychrobacillus)
The steps and any description are KEGG's general ones. This genome's genes are matched to them by orthology.
Class: Metabolism > Amino acid metabolism

## Leucine degradation, leucine => acetoacetate + acetyl-CoA (module M00036, partly present)
1) L-Leucine <=> 4-Methyl-2-oxopentanoate. L-Leucine + 2-Oxoglutarate <=> 4-Methyl-2-oxopentanoate + L-Glutamate (R01090, EC 2.6.1.42). Catalysed by branched-chain amino acid aminotransferase: KD050_15810.
2) 4-Methyl-2-oxopentanoate + Enzyme N6-(lipoyl)lysine => [Dihydrolipoyllysine-residue (2-methylpropanoyl)transferase] S-(3-methylbutanoyl)dihydrolipoyllysine. 4-Methyl-2-oxopentanoate + Thiamin diphosphate <=> 3-Methyl-1-hydroxybutyl-ThPP + CO2 (R07601, EC 1.2.4.4). Catalysed by 2-oxoisovalerate dehydrogenase E1 component subunit alpha: KD050_01805; 2-oxoisovalerate dehydrogenase E1 component subunit beta: KD050_01800. Then: 3-Methyl-1-hydroxybutyl-ThPP + Enzyme N6-(lipoyl)lysine <=> [Dihydrolipoyllysine-residue (2-methylpropanoyl)transferase] S-(3-methylbutanoyl)dihydrolipoyllysine + Thiamin diphosphate (R07602, EC 1.2.4.4). Catalysed by 2-oxoisovalerate dehydrogenase E1 component subunit alpha: KD050_01805; 2-oxoisovalerate dehydrogenase E1 component subunit beta: KD050_01800.
3) [Dihydrolipoyllysine-residue (2-methylpropanoyl)transferase] S-(3-methylbutanoyl)dihydrolipoyllysine => 3-Methylbutanoyl-CoA + Enzyme N6-(dihydrolipoyl)lysine. 3-Methylbutanoyl-CoA + Enzyme N6-(dihydrolipoyl)lysine <=> CoA + [Dihydrolipoyllysine-residue (2-methylpropanoyl)transferase] S-(3-methylbutanoyl)dihydrolipoyllysine (R04097, EC 2.3.1.168). Catalysed by 2-oxoisovalerate dehydrogenase E2 component (dihydrolipoyl transacylase): KD050_01795.
4) Enzyme N6-(dihydrolipoyl)lysine => Enzyme N6-(lipoyl)lysine. Enzyme N6-(dihydrolipoyl)lysine + NAD+ <=> Enzyme N6-(lipoyl)lysine + NADH + H+ (R07618, EC 1.8.1.4). Catalysed by dihydrolipoyl dehydrogenase: lpdA (KD050_01810), lpdA (KD050_16860).
5) From the product of step 3: 3-Methylbutanoyl-CoA => 3-Methylcrotonyl-CoA. 3-Methylbutanoyl-CoA + FAD <=> 3-Methylcrotonyl-CoA + FADH2 (R04095, EC 1.3.8.7). Catalysed by acyl-CoA dehydrogenase: KD050_13700.
6) 3-Methylcrotonyl-CoA => 3-Methylglutaconyl-CoA. Reaction R04138. No gene is listed for this step.
7) 3-Methylglutaconyl-CoA <=> (S)-3-Hydroxy-3-methylglutaryl-CoA. Reaction R02085. No gene is listed for this step.
8) (S)-3-Hydroxy-3-methylglutaryl-CoA => Acetoacetate. (S)-3-Hydroxy-3-methylglutaryl-CoA <=> Acetyl-CoA + Acetoacetate (R01360, EC 4.1.3.4). Catalysed by hydroxymethylglutaryl-CoA lyase: KD050_13565, KD050_19125.

## Propanoyl-CoA metabolism, propanoyl-CoA => succinyl-CoA (module M00741, partly present)
1) Propanoyl-CoA => (S)-Methylmalonyl-CoA. ATP + Propanoyl-CoA + HCO3- <=> ADP + Orthophosphate + (S)-Methylmalonyl-CoA (R01859, EC 6.4.1.3). Catalysed by propionyl-CoA carboxylase beta subunit: KD050_01555.
2) (S)-Methylmalonyl-CoA <=> (R)-Methylmalonyl-CoA. (R)-Methylmalonyl-CoA <=> (S)-Methylmalonyl-CoA (R02765, EC 5.1.99.1). Catalysed by methylmalonyl-CoA/ethylmalonyl-CoA epimerase: KD050_00750, mce (KD050_01560).
3) (R)-Methylmalonyl-CoA <=> Succinyl-CoA (R00833, EC 5.4.99.2). Catalysed by methylmalonyl-CoA mutase: scpA (KD050_01580), KD050_01585.

## Further reactions
* L-Leucine <=> 4-Methyl-2-oxopentanoate. L-Leucine + H2O + NAD+ <=> 4-Methyl-2-oxopentanoate + Ammonia + NADH + H+ (R01088, EC 1.4.1.9). Catalysed by leucine dehydrogenase: bcd (KD050_01815).
* 3-Methyl-2-oxobutanoic acid + Thiamin diphosphate => 2-Methyl-1-hydroxypropyl-ThPP. 3-Methyl-2-oxobutanoic acid + Thiamin diphosphate <=> 2-Methyl-1-hydroxypropyl-ThPP + CO2 (R07599, EC 1.2.4.4). Catalysed by 2-oxoisovalerate dehydrogenase E1 component subunit alpha: KD050_01805; 2-oxoisovalerate dehydrogenase E1 component subunit beta: KD050_01800.
* 2-Methyl-1-hydroxypropyl-ThPP + Enzyme N6-(lipoyl)lysine <=> [Dihydrolipoyllysine-residue (2-methylpropanoyl)transferase] S-(2-methylpropanoyl)dihydrolipoyllysine + Thiamin diphosphate (R07600, EC 1.2.4.4). Catalysed by 2-oxoisovalerate dehydrogenase E1 component subunit alpha: KD050_01805; 2-oxoisovalerate dehydrogenase E1 component subunit beta: KD050_01800.
* (S)-3-Methyl-2-oxopentanoic acid + Thiamin diphosphate => 2-Methyl-1-hydroxybutyl-ThPP. (S)-3-Methyl-2-oxopentanoic acid + Thiamin diphosphate <=> 2-Methyl-1-hydroxybutyl-ThPP + CO2 (R07603, EC 1.2.4.4). Catalysed by 2-oxoisovalerate dehydrogenase E1 component subunit alpha: KD050_01805; 2-oxoisovalerate dehydrogenase E1 component subunit beta: KD050_01800.
* Enzyme N6-(lipoyl)lysine + 2-Methyl-1-hydroxybutyl-ThPP => [Dihydrolipoyllysine-residue (2-methylpropanoyl)transferase] S-(2-methylbutanoyl)dihydrolipoyllysine + Thiamin diphosphate. 2-Methyl-1-hydroxybutyl-ThPP + Enzyme N6-(lipoyl)lysine <=> [Dihydrolipoyllysine-residue (2-methylpropanoyl)transferase] S-(2-methylbutanoyl)dihydrolipoyllysine + Thiamin diphosphate (R07604, EC 1.2.4.4). Catalysed by 2-oxoisovalerate dehydrogenase E1 component subunit alpha: KD050_01805; 2-oxoisovalerate dehydrogenase E1 component subunit beta: KD050_01800.
* [Dihydrolipoyllysine-residue (2-methylpropanoyl)transferase] S-(2-methylbutanoyl)dihydrolipoyllysine => (S)-2-Methylbutanoyl-CoA + Enzyme N6-(dihydrolipoyl)lysine. (S)-2-Methylbutanoyl-CoA + Enzyme N6-(dihydrolipoyl)lysine <=> CoA + [Dihydrolipoyllysine-residue (2-methylpropanoyl)transferase] S-(2-methylbutanoyl)dihydrolipoyllysine (R03174, EC 2.3.1.168). Catalysed by 2-oxoisovalerate dehydrogenase E2 component (dihydrolipoyl transacylase): KD050_01795.
* (S)-2-Methylbutanoyl-CoA => 2-Methylbut-2-enoyl-CoA. (S)-2-Methylbutanoyl-CoA + Acceptor <=> 2-Methylbut-2-enoyl-CoA + Reduced acceptor (R03172, EC 1.3.8.1, 1.3.8.7). Catalysed by butyryl-CoA dehydrogenase: KD050_14370; acyl-CoA dehydrogenase: KD050_13700.
* 2-Methylacetoacetyl-CoA => Propanoyl-CoA + Acetyl-CoA. Propanoyl-CoA + Acetyl-CoA <=> CoA + 2-Methylacetoacetyl-CoA (R00927, EC 2.3.1.16). Catalysed by acetyl-CoA acyltransferase: KD050_04520, KD050_13695.
* Acetyl-CoA <=> Acetoacetyl-CoA. 2 Acetyl-CoA <=> CoA + Acetoacetyl-CoA (R00238, EC 2.3.1.16, 2.3.1.9). Catalysed by acetyl-CoA C-acetyltransferase: KD050_07555, KD050_12890, KD050_14355, KD050_19130; acetyl-CoA acyltransferase: KD050_04520, KD050_13695.
* [Dihydrolipoyllysine-residue (2-methylpropanoyl)transferase] S-(2-methylpropanoyl)dihydrolipoyllysine => 2-Methylpropanoyl-CoA + Enzyme N6-(dihydrolipoyl)lysine. 2-Methylpropanoyl-CoA + Enzyme N6-(dihydrolipoyl)lysine <=> CoA + [Dihydrolipoyllysine-residue (2-methylpropanoyl)transferase] S-(2-methylpropanoyl)dihydrolipoyllysine (R02662, EC 2.3.1.168). Catalysed by 2-oxoisovalerate dehydrogenase E2 component (dihydrolipoyl transacylase): KD050_01795.
* 2-Methylpropanoyl-CoA => 2-Methylprop-2-enoyl-CoA. 2-Methylpropanoyl-CoA + Acceptor <=> 2-Methylprop-2-enoyl-CoA + Reduced acceptor (R02661, EC 1.3.8.1, 1.3.8.7). Catalysed by butyryl-CoA dehydrogenase: KD050_14370; acyl-CoA dehydrogenase: KD050_13700.
* (S)-3-Hydroxyisobutyrate <=> (S)-Methylmalonate semialdehyde. (S)-3-Hydroxyisobutyrate + NAD+ <=> (S)-Methylmalonate semialdehyde + NADH + H+ (R05066, EC 1.1.1.31). Catalysed by 3-hydroxyisobutyrate dehydrogenase: KD050_16695.
* Acetoacetate <=> Acetoacetyl-CoA. Succinyl-CoA + Acetoacetate <=> Succinate + Acetoacetyl-CoA (R00410, EC 2.8.3.5). Catalysed by 3-oxoacid CoA-transferase subunit A: KD050_03825, KD050_07545, KD050_15135; 3-oxoacid CoA-transferase subunit B: KD050_03820, KD050_15140.
* L-Valine <=> 3-Methyl-2-oxobutanoic acid. L-Valine + 2-Oxoglutarate <=> 3-Methyl-2-oxobutanoic acid + L-Glutamate (R01214, EC 2.6.1.42). Catalysed by branched-chain amino acid aminotransferase: KD050_15810.
* L-Valine <=> 3-Methyl-2-oxobutanoic acid. L-Valine + H2O + NAD+ <=> 3-Methyl-2-oxobutanoic acid + Ammonia + NADH + H+ (R01434, EC 1.4.1.9). Catalysed by leucine dehydrogenase: bcd.
* L-Isoleucine <=> (S)-3-Methyl-2-oxopentanoic acid. L-Isoleucine + 2-Oxoglutarate <=> (S)-3-Methyl-2-oxopentanoic acid + L-Glutamate (R02199, EC 2.6.1.42). Catalysed by branched-chain amino acid aminotransferase: KD050_15810.
